wProt1_new (hongzhonglu/digital_cell_course): Transport (part 29 of 30)
Organism: Saccharomyces cerevisiae S288C
4660 reactions and 561 genes.
The model file names no subsystems; reactions are grouped by the subsystem or pathway that their identifiers have in BiGG, VMH, KEGG or MetaCyc, so a group may be only a fragment of its pathway.

4233. 5-formyltetrahydrofolic acid transport (r_1103)
   5-formyltetrahydrofolic acid [extracellular space] -> 5-formyltetrahydrofolic acid [cytosol]

4234. 5-formyltetrahydrofolic acid transport (reversible) (r_1103_REV)
   5-formyltetrahydrofolic acid [cytosol] -> 5-formyltetrahydrofolic acid [extracellular space]

4235. 8-Amino-7-oxononanoate transport (r_1104)
   8-amino-7-oxononanoate [extracellular space] + H+ [extracellular space] -> 8-amino-7-oxononanoate [cytosol] + H+ [cytosol]
   Genes: BIO5

4236. 8-Amino-7-oxononanoate transport (reversible) (r_1104_REV)
   8-amino-7-oxononanoate [cytosol] + H+ [cytosol] -> 8-amino-7-oxononanoate [extracellular space] + H+ [extracellular space]
   Genes: BIO5

4237. ethanolamine transport (r_1149)
   ethanolamine [extracellular space] -> ethanolamine [cytosol]

4238. ethanolamine transport (reversible) (r_1149_REV)
   ethanolamine [cytosol] -> ethanolamine [extracellular space]

4239. folic acid transport (r_1164)
   folate [extracellular space] -> folate [cytosol]

4240. folic acid transport (reversible) (r_1164_REV)
   folate [cytosol] -> folate [extracellular space]

4241. isopentenyl diphosphate transport (r_1182)
   isopentenyl diphosphate [cytosol] -> isopentenyl diphosphate [mitochondrion]

4242. isopentenyl diphosphate transport (reversible) (r_1182_REV)
   isopentenyl diphosphate [mitochondrion] -> isopentenyl diphosphate [cytosol]

4243. trans-pentaprenyltranstransferase (No1) (r_1047No1)
   isopentenyl diphosphate [mitochondrion] + pentaprenyl diphosphate [mitochondrion] + 0.00750751 prot_P18900 [cytosol] -> diphosphate [mitochondrion] + hexaprenyl diphosphate [mitochondrion]
   Genes: COQ1

4244. hydroxybenzoate octaprenyltransferase (No1) (r_0555No1)
   4-hydroxybenzoate [mitochondrion] + hexaprenyl diphosphate [mitochondrion] + 0.0366188 prot_P32378 [cytosol] -> 3-hexaprenyl-4-hydroxybenzoic acid [mitochondrion] + diphosphate [mitochondrion]
   Genes: COQ2

4245. 3-octaprenyl-4-hydroxybenzoate transport (reversible) (r_1601_REV)
   3-hexaprenyl-4-hydroxybenzoic acid [mitochondrion] -> 3-hexaprenyl-4-hydroxybenzoic acid [cytosol]

4246. 3-octaprenyl-4-hydroxybenzoate transport (r_1601)
   3-hexaprenyl-4-hydroxybenzoic acid [cytosol] -> 3-hexaprenyl-4-hydroxybenzoic acid [mitochondrion]

4247. L-arganine transport (r_1184)
   H+ [extracellular space] + L-arginine [extracellular space] -> H+ [cytosol] + L-arginine [cytosol]
   Genes: CAN1 or GAP1 or ALP1

4248. L-arganine transport (r_1185)
   H+ [vacuole] + L-arginine [cytosol] -> H+ [cytosol] + L-arginine [vacuole]
   Genes: YPQ1 or VBA2

4249. Probable vacuolar amino acid transporter YPQ3 (PQ-loop repeat-containing protein 3) (Protein RTC2) (Restriction of telomere capping protein 2) (r_4161)
   L-arginine [vacuole] -> L-arginine [cytosol]
   Genes: RTC2 or YPQ2

4250. arginine transport (r_1657)
   H+ [cytosol] + L-arginine [cytosol] -> H+ [mitochondrion] + L-arginine [mitochondrion]

4251. arginyl-tRNA synthetase (No1) (r_0210No1)
   ATP [mitochondrion] + L-arginine [mitochondrion] + tRNA(Arg) [mitochondrion] + 1.55183e-05 prot_P38714 [cytosol] -> AMP [mitochondrion] + Arg-tRNA(Arg) [mitochondrion] + diphosphate [mitochondrion]
   Genes: MSR1

4252. L-arganine transport (reversible) (r_1184_REV)
   H+ [cytosol] + L-arginine [cytosol] -> H+ [extracellular space] + L-arginine [extracellular space]
   Genes: CAN1 or GAP1 or ALP1

4253. Probable vacuolar amino acid transporter YPQ3 (PQ-loop repeat-containing protein 3) (Protein RTC2) (Restriction of telomere capping protein 2) (reversible) (r_4161_REV)
   L-arginine [cytosol] -> L-arginine [vacuole]
   Genes: RTC2 or YPQ2

4254. L-asparagine transport (r_1186)
   H+ [extracellular space] + L-asparagine [extracellular space] -> H+ [cytosol] + L-asparagine [cytosol]
   Genes: AGP1 or GNP1 or GAP1 or DIP5

4255. L-asparagine transport (r_1187)
   H+ [vacuole] + L-asparagine [cytosol] -> H+ [cytosol] + L-asparagine [vacuole]
   Genes: AVT1

4256. L-aspartate transport (r_1188)
   H+ [vacuole] + L-asparagine [vacuole] -> H+ [cytosol] + L-asparagine [cytosol]
   Genes: AVT3 or AVT4

4257. asparagine transport (r_1658)
   L-asparagine [cytosol] -> L-asparagine [mitochondrion]

4258. asparaginyl-tRNA synthetase, miotchondrial (No1) (r_0213No1)
   ATP [mitochondrion] + L-asparagine [mitochondrion] + tRNA(Asn) [mitochondrion] + 2.75028e-05 prot_P25345 [cytosol] -> AMP [mitochondrion] + Asn-tRNA(Asn) [mitochondrion] + diphosphate [mitochondrion]
   Genes: SLM5

4259. L-asparagine transport (reversible) (r_1186_REV)
   H+ [cytosol] + L-asparagine [cytosol] -> H+ [extracellular space] + L-asparagine [extracellular space]
   Genes: AGP1 or GNP1 or GAP1 or DIP5

4260. L-cystine transport (r_1192)
   H+ [extracellular space] + L-cysteine [extracellular space] -> H+ [cytosol] + L-cysteine [cytosol]
   Genes: BAP2 or TAT1 or AGP1 or BAP3 or GNP1 or GAP1 or TAT2

4261. L-cystine transport (reversible) (r_1192_REV)
   H+ [cytosol] + L-cysteine [cytosol] -> H+ [extracellular space] + L-cysteine [extracellular space]
   Genes: BAP2 or TAT1 or AGP1 or BAP3 or GNP1 or GAP1 or TAT2

4262. L-glutamine transport (r_1197)
   H+ [vacuole] + L-glutamine [cytosol] -> H+ [cytosol] + L-glutamine [vacuole]
   Genes: AVT1

4263. L-glutamine transport (r_1198)
   H+ [vacuole] + L-glutamine [vacuole] -> H+ [cytosol] + L-glutamine [cytosol]
   Genes: AVT3 or AVT4

4264. L-glutamine transport (r_1892)
   L-glutamine [cytosol] -> L-glutamine [nucleus]

4265. L-glutamine transport (reversible) (r_1892_REV)
   L-glutamine [nucleus] -> L-glutamine [cytosol]

4266. L-glutamine transport (reversible) (r_1199_REV)
   H+ [cytosol] + L-glutamine [cytosol] -> H+ [extracellular space] + L-glutamine [extracellular space]
   Genes: AGP1 or GNP1 or GAP1 or DIP5

4267. L-glutamine transport (r_1199)
   H+ [extracellular space] + L-glutamine [extracellular space] -> H+ [cytosol] + L-glutamine [cytosol]
   Genes: AGP1 or GNP1 or GAP1 or DIP5

4268. L-histidine transport, vacuolar (r_1200)
   H+ [vacuole] + L-histidine [cytosol] -> H+ [cytosol] + L-histidine [vacuole]
   Genes: YPQ1 or VBA2 or VBA3 or VBA1

4269. Probable vacuolar amino acid transporter YPQ3 (PQ-loop repeat-containing protein 3) (Protein RTC2) (Restriction of telomere capping protein 2) (r_4162)
   L-histidine [vacuole] -> L-histidine [cytosol]
   Genes: RTC2 or YPQ2

4270. L-histidine transport, mitochondrial (r_1837)
   L-histidine [cytosol] -> L-histidine [mitochondrion]

4271. histidyl-tRNA synthetase (No1) (r_0540No1)
   ATP [mitochondrion] + L-histidine [mitochondrion] + tRNA(His) [mitochondrion] + 6.94444e-06 prot_P07263 [cytosol] -> AMP [mitochondrion] + diphosphate [mitochondrion] + His-tRNA(His) [mitochondrion]
   Genes: HTS1

4272. L-histidine transport (reversible) (r_1201_REV)
   H+ [cytosol] + L-histidine [cytosol] -> H+ [extracellular space] + L-histidine [extracellular space]
   Genes: TAT1 or HIP1 or GAP1

4273. L-histidine transport (r_1201)
   H+ [extracellular space] + L-histidine [extracellular space] -> H+ [cytosol] + L-histidine [cytosol]
   Genes: TAT1 or HIP1 or GAP1

4274. Probable vacuolar amino acid transporter YPQ3 (PQ-loop repeat-containing protein 3) (Protein RTC2) (Restriction of telomere capping protein 2) (reversible) (r_4162_REV)
   L-histidine [cytosol] -> L-histidine [vacuole]
   Genes: RTC2 or YPQ2

4275. L-lysine transport (r_1212)
   H+ [vacuole] + L-lysine [cytosol] -> H+ [cytosol] + L-lysine [vacuole]
   Genes: YPQ1 or VBA2 or VBA3 or VBA1

4276. Probable vacuolar amino acid transporter YPQ3 (PQ-loop repeat-containing protein 3) (Protein RTC2) (Restriction of telomere capping protein 2) (r_4163)
   L-lysine [vacuole] -> L-lysine [cytosol]
   Genes: RTC2 or YPQ2

4277. lysine transport (r_1919)
   L-lysine [cytosol] -> L-lysine [mitochondrion]

4278. lysyl-tRNA synthetase (No1) (r_0712No1)
   ATP [mitochondrion] + L-lysine [mitochondrion] + tRNA(Lys) [mitochondrion] + 6.07829e-06 prot_P32048 [cytosol] -> AMP [mitochondrion] + diphosphate [mitochondrion] + Lys-tRNA(Lys) [mitochondrion]
   Genes: MSK1

4279. L-lysine transport (reversible) (r_1213_REV)
   H+ [cytosol] + L-lysine [cytosol] -> H+ [extracellular space] + L-lysine [extracellular space]
   Genes: GAP1 or LYP1

4280. L-lysine transport (r_1213)
   H+ [extracellular space] + L-lysine [extracellular space] -> H+ [cytosol] + L-lysine [cytosol]
   Genes: GAP1 or LYP1

4281. Probable vacuolar amino acid transporter YPQ3 (PQ-loop repeat-containing protein 3) (Protein RTC2) (Restriction of telomere capping protein 2) (reversible) (r_4163_REV)
   L-lysine [cytosol] -> L-lysine [vacuole]
   Genes: RTC2 or YPQ2

4282. L-phenylalanine transport (r_1215)
   H+ [extracellular space] + L-phenylalanine [extracellular space] -> H+ [cytosol] + L-phenylalanine [cytosol]
   Genes: BAP2 or AGP1 or BAP3 or GAP1 or TAT2

4283. phenylalanine transport (r_2004)
   L-phenylalanine [cytosol] -> L-phenylalanine [mitochondrion]

4284. phenylalanyl-tRNA synthetase (No1) (r_0853No1)
   ATP [mitochondrion] + L-phenylalanine [mitochondrion] + tRNA(Phe) [mitochondrion] + 4.6066e-07 prot_P08425 [cytosol] -> AMP [mitochondrion] + diphosphate [mitochondrion] + Phe-tRNA(Phe) [mitochondrion]
   Genes: MSF1

4285. L-phenylalanine transport (reversible) (r_1215_REV)
   H+ [cytosol] + L-phenylalanine [cytosol] -> H+ [extracellular space] + L-phenylalanine [extracellular space]
   Genes: BAP2 or AGP1 or BAP3 or GAP1 or TAT2

4286. L-proline transport (r_1216)
   H+ [extracellular space] + L-proline [extracellular space] -> H+ [cytosol] + L-proline [cytosol]
   Genes: GAP1 or PUT4

4287. L-proline transport (r_1905)
   L-proline [cytosol] -> L-proline [mitochondrion]

4288. L-proline transport (reversible) (r_1905_REV)
   L-proline [mitochondrion] -> L-proline [cytosol]

4289. L-proline transport (reversible) (r_1216_REV)
   H+ [cytosol] + L-proline [cytosol] -> H+ [extracellular space] + L-proline [extracellular space]
   Genes: GAP1 or PUT4

4290. proline oxidase (NAD) (No1) (r_0940No1)
   FAD [mitochondrion] + L-proline [mitochondrion] + 8.29187e-06 prot_P09368 [cytosol] -> 1-pyrroline-5-carboxylate [mitochondrion] + FADH2 [mitochondrion]
   Genes: PUT1

4291. L-proline:tRNA(Pro) ligase (AMP-forming) (No1) (r_4187No1)
   ATP [mitochondrion] + L-proline [mitochondrion] + tRNA(Pro) [mitochondrion] + 4.96032e-05 prot_P39965 [cytosol] -> AMP [mitochondrion] + diphosphate [mitochondrion] + Pro-tRNA(Pro) [mitochondrion]
   Genes: AIM10

4292. L-threonine transport (r_1218)
   H+ [extracellular space] + L-threonine [extracellular space] -> H+ [cytosol] + L-threonine [cytosol]
   Genes: TAT1 or AGP1 or BAP3 or GNP1 or GAP1

4293. threonine transport (r_2072)
   L-threonine [cytosol] -> L-threonine [mitochondrion]

4294. L-threonine deaminase (No1) (r_0693No1)
   L-threonine [mitochondrion] + 9.67867e-07 prot_P00927 [cytosol] -> 2-oxobutanoate [mitochondrion] + ammonium [mitochondrion]
   Genes: ILV1

4295. 2-oxobutanoate transporter (reversible) (r_1585_REV)
   2-oxobutanoate [mitochondrion] -> 2-oxobutanoate [cytosol]

4296. 2-oxobutanoate transporter (r_1585)
   2-oxobutanoate [cytosol] -> 2-oxobutanoate [mitochondrion]

4297. threonyl-tRNA synthetase (No1) (r_1043No1)
   ATP [mitochondrion] + L-threonine [mitochondrion] + tRNA(Thr) [mitochondrion] + 8.3668e-05 prot_P07236 [cytosol] -> AMP [mitochondrion] + diphosphate [mitochondrion] + Thr-tRNA(Thr) [mitochondrion]
   Genes: MST1

4298. L-threonine transport, vacuoluar (r_4441)
   L-threonine [cytosol] -> L-threonine [vacuole]

4299. L-threonine transport, vacuoluar (reversible) (r_4441_REV)
   L-threonine [vacuole] -> L-threonine [cytosol]

4300. L-threonine transport (reversible) (r_1218_REV)
   H+ [cytosol] + L-threonine [cytosol] -> H+ [extracellular space] + L-threonine [extracellular space]
   Genes: TAT1 or AGP1 or BAP3 or GNP1 or GAP1

4301. L-tryptophan transport (r_1219)
   H+ [extracellular space] + L-tryptophan [extracellular space] -> H+ [cytosol] + L-tryptophan [cytosol]
   Genes: BAP2 or TAT1 or BAP3 or GAP1 or TAT2

4302. tryptophan transport (r_2082)
   L-tryptophan [cytosol] -> L-tryptophan [mitochondrion]

4303. tryptophanyl-tRNA synthetase (No1) (r_1058No1)
   ATP [mitochondrion] + L-tryptophan [mitochondrion] + tRNA(Trp) [mitochondrion] + 0.000198413 prot_P04803 [cytosol] -> AMP [mitochondrion] + diphosphate [mitochondrion] + Trp-tRNA(Trp) [mitochondrion]
   Genes: MSW1

4304. L-tryptophan transport (reversible) (r_1219_REV)
   H+ [cytosol] + L-tryptophan [cytosol] -> H+ [extracellular space] + L-tryptophan [extracellular space]
   Genes: BAP2 or TAT1 or BAP3 or GAP1 or TAT2

4305. nicotinate transport (r_1235)
   nicotinate [extracellular space] -> nicotinate [cytosol]
   Genes: TNA1

4306. nicotinate transport (reversible) (r_1235_REV)
   nicotinate [cytosol] -> nicotinate [extracellular space]
   Genes: TNA1

4307. pantothenate transport (r_1241)
   (R)-pantothenate [extracellular space] + H+ [extracellular space] -> (R)-pantothenate [cytosol] + H+ [cytosol]
   Genes: FEN2

4308. pantothenate transport (reversible) (r_1241_REV)
   (R)-pantothenate [cytosol] + H+ [cytosol] -> (R)-pantothenate [extracellular space] + H+ [extracellular space]
   Genes: FEN2

4309. pentaprenyl diphosphate transport (r_1242)
   pentaprenyl diphosphate [cytosol] -> pentaprenyl diphosphate [mitochondrion]

4310. pentaprenyl diphosphate transport (reversible) (r_1242_REV)
   pentaprenyl diphosphate [mitochondrion] -> pentaprenyl diphosphate [cytosol]

4311. potassium transport (r_1249)
   H+ [extracellular space] + potassium [extracellular space] -> H+ [cytosol] + potassium [cytosol]
   Genes: NHX1 or TRK1

4312. potassium transport (reversible) (r_1249_REV)
   H+ [cytosol] + potassium [cytosol] -> H+ [extracellular space] + potassium [extracellular space]
   Genes: NHX1 or TRK1

4313. Vacuolar cation-chloride cotransporter 1 (Vacuolar homolog of CCC family protein 1) (reversible) (r_4167_REV)
   potassium [cytosol] + sodium [cytosol] + chloride [cytosol] -> sodium [vacuole] + potassium [vacuole] + chloride [vacuole]
   Genes: VHC1

4314. Vacuolar cation-chloride cotransporter 1 (Vacuolar homolog of CCC family protein 1) (r_4167)
   sodium [vacuole] + potassium [vacuole] + chloride [vacuole] -> potassium [cytosol] + sodium [cytosol] + chloride [cytosol]
   Genes: VHC1

4315. Anion/proton exchange transporter GEF1 (CLC protein GEF1) (ClC-A) (ClC-Y1) (Voltage-gated chloride channel) [Cleaved into: GEF1 N-terminal; GEF1 C-terminal] (reversible) (r_4263_REV)
   chloride [cytosol] -> chloride [Golgi apparatus]
   Genes: GEF1

4316. Anion/proton exchange transporter GEF1 (CLC protein GEF1) (ClC-A) (ClC-Y1) (Voltage-gated chloride channel) [Cleaved into: GEF1 N-terminal; GEF1 C-terminal] (r_4263)
   chloride [Golgi apparatus] -> chloride [cytosol]
   Genes: GEF1

4317. putrescine transport (r_1251)
   H+ [cytosol] + putrescine [extracellular space] -> H+ [extracellular space] + putrescine [cytosol]
   Genes: TPO1 or TPO4

4318. putrescine transport (r_1252)
   H+ [vacuole] + putrescine [cytosol] -> H+ [cytosol] + putrescine [vacuole]
   Genes: TPO1 or TPO4

4319. putrescine transport (reversible) (r_1252_REV)
   H+ [cytosol] + putrescine [vacuole] -> H+ [vacuole] + putrescine [cytosol]
   Genes: TPO1 or TPO4

4320. putrescine transport (reversible) (r_1251_REV)
   H+ [extracellular space] + putrescine [cytosol] -> H+ [cytosol] + putrescine [extracellular space]
   Genes: TPO1 or TPO4

4321. pyridoxine symport (r_1253)
   H+ [extracellular space] + pyridoxine [extracellular space] -> H+ [cytosol] + pyridoxine [cytosol]
   Genes: TPN1

4322. pyridoxine symport (reversible) (r_1253_REV)
   H+ [cytosol] + pyridoxine [cytosol] -> H+ [extracellular space] + pyridoxine [extracellular space]
   Genes: TPN1

4323. spermidine transport (r_1260)
   H+ [cytosol] + spermidine [extracellular space] -> H+ [extracellular space] + spermidine [cytosol]
   Genes: AGP2 or DUR3 or GAP1 or TPO1 or TPO4 or SAM3

4324. spermidine transport (r_1261)
   H+ [vacuole] + spermidine [cytosol] -> H+ [cytosol] + spermidine [vacuole]
   Genes: TPO1 or TPO4

4325. spermidine transport (reversible) (r_1261_REV)
   H+ [cytosol] + spermidine [vacuole] -> H+ [vacuole] + spermidine [cytosol]
   Genes: TPO1 or TPO4

4326. spermidine transport (reversible) (r_1260_REV)
   H+ [extracellular space] + spermidine [cytosol] -> H+ [cytosol] + spermidine [extracellular space]
   Genes: AGP2 or DUR3 or GAP1 or TPO1 or TPO4 or SAM3

4327. deoxyhypusine synthase, cytosolic/mitochondrial (No1) (r_0331No1)
   H2O [cytosol] + spermidine [cytosol] + ubiquinone-6 [mitochondrion] + 0.0185185 prot_P38791 [cytosol] -> 4-aminobutanal [cytosol] + trimethylenediamine [cytosol] + ubiquinol-6 [mitochondrion]
   Genes: DYS1

4328. 4-aminobutanal transport (r_1607)
   4-aminobutanal [cytosol] -> 4-aminobutanal [mitochondrion]

4329. 4-aminobutanal transport (reversible) (r_1607_REV)
   4-aminobutanal [mitochondrion] -> 4-aminobutanal [cytosol]

4330. Aminobutyraldehyde dehydrogenase (No1) (r_0201No1)
   4-aminobutanal [mitochondrion] + H2O [mitochondrion] + NAD [mitochondrion] + 3.90851e-06 prot_P46367 [cytosol] -> gamma-aminobutyrate [mitochondrion] + 2 H+ [mitochondrion] + NADH [mitochondrion]
   Genes: ALD4

4331. spermine transport (r_1262)
   H+ [cytosol] + spermine [extracellular space] -> H+ [extracellular space] + spermine [cytosol]
   Genes: TPO2 or TPO1 or TPO4 or TPO3

4332. spermine transport (r_1263)
   H+ [vacuole] + spermine [cytosol] -> H+ [cytosol] + spermine [vacuole]
   Genes: TPO2 or TPO1 or TPO4 or TPO3

4333. spermine transport (reversible) (r_1263_REV)
   H+ [cytosol] + spermine [vacuole] -> H+ [vacuole] + spermine [cytosol]
   Genes: TPO2 or TPO1 or TPO4 or TPO3

4334. spermine transport (reversible) (r_1262_REV)
   H+ [extracellular space] + spermine [cytosol] -> H+ [cytosol] + spermine [extracellular space]
   Genes: TPO2 or TPO1 or TPO4 or TPO3

4335. succinate transport (r_1264)
   phosphate [mitochondrion] + succinate [cytosol] -> phosphate [cytosol] + succinate [mitochondrion]
   Genes: DIC1

4336. taurine transport (r_1268)
   taurine [cytosol] -> taurine [extracellular space]

4337. taurine transport (reversible) (r_1268_REV)
   taurine [extracellular space] -> taurine [cytosol]

4338. urea transport (r_1273)
   2 H+ [extracellular space] + urea [extracellular space] -> 2 H+ [cytosol] + urea [cytosol]
   Genes: DUR3

4339. urea transport (reversible) (r_1273_REV)
   2 H+ [cytosol] + urea [cytosol] -> 2 H+ [extracellular space] + urea [extracellular space]
   Genes: DUR3

4340. trehalose transporter (r_2079)
   H+ [cytosol] + trehalose [cytosol] -> H+ [extracellular space] + trehalose [extracellular space]
   Genes: MAL11

4341. trehalose transporter (reversible) (r_2079_REV)
   H+ [extracellular space] + trehalose [extracellular space] -> H+ [cytosol] + trehalose [cytosol]
   Genes: MAL11

4342. trehalose vacuolar transport (r_2080)
   trehalose [cytosol] -> trehalose [vacuole]

4343. trehalose vacuolar transport (reversible) (r_2080_REV)
   trehalose [vacuole] -> trehalose [cytosol]

4344. 2-methylbutanal transport (r_1578)
   2-methylbutanal [cytosol] -> 2-methylbutanal [extracellular space]

4345. 2-methylbutanal transport (reversible) (r_1578_REV)
   2-methylbutanal [extracellular space] -> 2-methylbutanal [cytosol]

4346. 2-methylbutanal transport (r_1579)
   2-methylbutanal [cytosol] -> 2-methylbutanal [mitochondrion]

4347. 2-methylbutanal transport (reversible) (r_1579_REV)
   2-methylbutanal [mitochondrion] -> 2-methylbutanal [cytosol]

4348. 2-methylpropanal transport (r_1582)
   isobutyraldehyde [cytosol] -> isobutyraldehyde [extracellular space]

4349. 2-methylpropanal transport (reversible) (r_1582_REV)
   isobutyraldehyde [extracellular space] -> isobutyraldehyde [cytosol]

4350. 2-methylpropanal transport (r_1583)
   isobutyraldehyde [cytosol] -> isobutyraldehyde [mitochondrion]

4351. 2-methylpropanal transport (reversible) (r_1583_REV)
   isobutyraldehyde [mitochondrion] -> isobutyraldehyde [cytosol]

4352. 3-carboxy-4-methyl-2-oxopentanoate transport (r_1595)
   (2S)-2-isopropyl-3-oxosuccinate [cytosol] -> (2S)-2-isopropyl-3-oxosuccinate [mitochondrion]

4353. 3-carboxy-4-methyl-2-oxopentanoate transport (reversible) (r_1595_REV)
   (2S)-2-isopropyl-3-oxosuccinate [mitochondrion] -> (2S)-2-isopropyl-3-oxosuccinate [cytosol]

4354. 2-oxo-4-methyl-3-carboxypentanoate decarboxylation (No1) (r_0030No1)
   (2S)-2-isopropyl-3-oxosuccinate [mitochondrion] + H+ [mitochondrion] + 2.24739e-07 prot_P38891 [cytosol] -> 4-methyl-2-oxopentanoate [mitochondrion] + carbon dioxide [mitochondrion]
   Genes: BAT1

4355. 3-methylbutanal transport (r_1599)
   3-methylbutanal [cytosol] -> 3-methylbutanal [extracellular space]

4356. 3-methylbutanal transport (reversible) (r_1599_REV)
   3-methylbutanal [extracellular space] -> 3-methylbutanal [cytosol]

4357. 3-methylbutanal transport (r_1600)
   3-methylbutanal [cytosol] -> 3-methylbutanal [mitochondrion]

4358. 3-methylbutanal transport (reversible) (r_1600_REV)
   3-methylbutanal [mitochondrion] -> 3-methylbutanal [cytosol]

4359. 4-aminobenzoate transport (r_1605)
   4-aminobenzoate [cytosol] -> 4-aminobenzoate [extracellular space]

4360. 4-aminobenzoate transport (reversible) (r_1605_REV)
   4-aminobenzoate [extracellular space] -> 4-aminobenzoate [cytosol]

4361. 4-aminobenzoate transport (r_1606)
   4-aminobenzoate [cytosol] -> 4-aminobenzoate [mitochondrion]

4362. 4-aminobenzoate transport (reversible) (r_1606_REV)
   4-aminobenzoate [mitochondrion] -> 4-aminobenzoate [cytosol]

4363. dihydropteroate synthase (No1) (r_0350No1)
   2-amino-6-(hydroxymethyl)-7,8-dihydropteridin-4-ol [mitochondrion] + 4-aminobenzoate [mitochondrion] + 0.00254842 prot_P53848 [cytosol] -> 7,8-dihydropteroate [mitochondrion] + H2O [mitochondrion]
   Genes: FOL1

4364. dihydropteroate transport (reversible) (r_1745_REV)
   7,8-dihydropteroate [mitochondrion] -> 7,8-dihydropteroate [cytosol]

4365. dihydropteroate transport (r_1745)
   7,8-dihydropteroate [cytosol] -> 7,8-dihydropteroate [mitochondrion]

4366. dihydropteroate synthase (No1) (r_0351No1)
   (2-amino-4-hydroxy-7,8-dihydropteridin-6-yl)methyl trihydrogen diphosphate [mitochondrion] + 4-aminobenzoate [mitochondrion] + 0.00254842 prot_P53848 [cytosol] -> 7,8-dihydropteroate [mitochondrion] + diphosphate [mitochondrion]
   Genes: FOL1

4367. 4-hydroxybenzoate transport (r_1611)
   4-hydroxybenzoate [cytosol] -> 4-hydroxybenzoate [mitochondrion]

4368. 4-hydroxybenzoate transport (reversible) (r_1611_REV)
   4-hydroxybenzoate [mitochondrion] -> 4-hydroxybenzoate [cytosol]

4369. 7,8-diaminononanoate transport (r_1628)
   7,8-diaminononanoate [extracellular space] -> 7,8-diaminononanoate [cytosol]

4370. 7,8-diaminononanoate transport (reversible) (r_1628_REV)
   7,8-diaminononanoate [cytosol] -> 7,8-diaminononanoate [extracellular space]

4371. acetaldehyde transport (r_1632)
   acetaldehyde [mitochondrion] -> acetaldehyde [cytosol]

4372. acetaldehyde transport (reversible) (r_1632_REV)
   acetaldehyde [cytosol] -> acetaldehyde [mitochondrion]

4373. aldehyde dehydrogenase (acetylaldehyde, NAD) (No1) (r_0174No1)
   acetaldehyde [mitochondrion] + H2O [mitochondrion] + NAD [mitochondrion] + 7.73754e-06 prot_P46367 [cytosol] -> acetate [mitochondrion] + 2 H+ [mitochondrion] + NADH [mitochondrion]
   Genes: ALD4

4374. acetaldehyde transport (reversible) (r_1633_REV)
   acetaldehyde [cytosol] -> acetaldehyde [extracellular space]

4375. acetaldehyde transport (r_1633)
   acetaldehyde [extracellular space] -> acetaldehyde [cytosol]

4376. bicarbonate transport (r_1669)
   bicarbonate [cytosol] -> bicarbonate [nucleus]

4377. bicarbonate transport (reversible) (r_1669_REV)
   bicarbonate [nucleus] -> bicarbonate [cytosol]

4378. D-arabinose transport (r_1707)
   D-arabinose [extracellular space] -> D-arabinose [cytosol]

4379. D-arabinose transport (reversible) (r_1707_REV)
   D-arabinose [cytosol] -> D-arabinose [extracellular space]

4380. D-erythrose 4-phosphate transport (r_1708)
   D-erythrose 4-phosphate [cytosol] -> D-erythrose 4-phosphate [mitochondrion]

4381. D-erythrose 4-phosphate transport (reversible) (r_1708_REV)
   D-erythrose 4-phosphate [mitochondrion] -> D-erythrose 4-phosphate [cytosol]

4382. D-glucosamine 6-phosphate uniport (r_1713)
   alpha-D-glucosamine 6-phosphate [extracellular space] -> alpha-D-glucosamine 6-phosphate [cytosol]

4383. D-glucosamine 6-phosphate uniport (reversible) (r_1713_REV)
   alpha-D-glucosamine 6-phosphate [cytosol] -> alpha-D-glucosamine 6-phosphate [extracellular space]

4384. D-sorbitol transport (r_1717)
   D-glucitol [extracellular space] -> D-glucitol [cytosol]

4385. D-sorbitol transport (reversible) (r_1717_REV)
   D-glucitol [cytosol] -> D-glucitol [extracellular space]

4386. D-xylose transport (r_1719)
   D-xylose [extracellular space] -> D-xylose [cytosol]

4387. D-xylose transport (reversible) (r_1719_REV)
   D-xylose [cytosol] -> D-xylose [extracellular space]

4388. deamino-NAD+ diffusion (r_1726)
   deamido-NAD(+) [cytosol] -> deamido-NAD(+) [nucleus]

4389. deamino-NAD+ diffusion (reversible) (r_1726_REV)
   deamido-NAD(+) [nucleus] -> deamido-NAD(+) [cytosol]

4390. dhnpt transport (r_1738)
   7,8-dihydroneopterin [cytosol] -> 7,8-dihydroneopterin [mitochondrion]

4391. dhnpt transport (reversible) (r_1738_REV)
   7,8-dihydroneopterin [mitochondrion] -> 7,8-dihydroneopterin [cytosol]

4392. dihydroneopterin aldolase (No1) (r_0347No1)
   7,8-dihydroneopterin [mitochondrion] + 0.00338753 prot_P53848 [cytosol] -> 2-amino-6-(hydroxymethyl)-7,8-dihydropteridin-4-ol [mitochondrion] + glycolaldehyde [mitochondrion]
   Genes: FOL1

4393. 2-amino-4-hydroxy-6-hydroxymethyldihydropteridine diphosphokinase (No1) (r_0017No1)
   2-amino-6-(hydroxymethyl)-7,8-dihydropteridin-4-ol [mitochondrion] + ATP [mitochondrion] + 0.000121212 prot_P53848 [cytosol] -> (2-amino-4-hydroxy-7,8-dihydropteridin-6-yl)methyl trihydrogen diphosphate [mitochondrion] + AMP [mitochondrion] + H+ [mitochondrion]
   Genes: FOL1

4394. glycoaldehyde transport (reversible) (r_1812_REV)
   glycolaldehyde [mitochondrion] -> glycolaldehyde [cytosol]

4395. glycoaldehyde transport (r_1812)
   glycolaldehyde [cytosol] -> glycolaldehyde [mitochondrion]

4396. glycoaldehyde transport (reversible) (r_1813_REV)
   glycolaldehyde [cytosol] -> glycolaldehyde [extracellular space]

4397. glycoaldehyde transport (r_1813)
   glycolaldehyde [extracellular space] -> glycolaldehyde [cytosol]

4398. dihydrofolate transport (r_1743)
   dihydrofolic acid [cytosol] -> dihydrofolic acid [mitochondrion]

4399. dihydrofolate transport (reversible) (r_1743_REV)
   dihydrofolic acid [mitochondrion] -> dihydrofolic acid [cytosol]

4400. dihydrofolate reductase (No1) (r_0345No1)
   dihydrofolic acid [mitochondrion] + H+ [mitochondrion] + NADPH [mitochondrion] + 4.56121e-06 prot_P07807 [cytosol] -> NADP(+) [mitochondrion] + THF [mitochondrion]
   Genes: DFR1

4401. dTTP uniport (r_1750)
   dTTP [extracellular space] -> dTTP [cytosol]

4402. dTTP uniport (reversible) (r_1750_REV)
   dTTP [cytosol] -> dTTP [extracellular space]

4403. dUDP diffusion (r_1751)
   dUDP [cytosol] -> dUDP [nucleus]

4404. dUDP diffusion (reversible) (r_1751_REV)
   dUDP [nucleus] -> dUDP [cytosol]

4405. dUMP transport (r_1752)
   dUMP [cytosol] -> dUMP [nucleus]

4406. dUMP transport (reversible) (r_1752_REV)
   dUMP [nucleus] -> dUMP [cytosol]

4407. uridylate kinase (dUMP) (No1) (r_1080No1)
   ATP [nucleus] + dUMP [nucleus] + 4.78927e-05 prot_P15700 [cytosol] -> ADP [nucleus] + dUDP [nucleus]
   Genes: URA6

4408. ergosta-5,6,22,24,(28)-tetraen-3beta-ol transport (r_1754)
   ergosta-5,7,22,24(28)-tetraen-3beta-ol [cytosol] -> ergosta-5,7,22,24(28)-tetraen-3beta-ol [er]

4409. ergosta-5,6,22,24,(28)-tetraen-3beta-ol transport (reversible) (r_1754_REV)
   ergosta-5,7,22,24(28)-tetraen-3beta-ol [er] -> ergosta-5,7,22,24(28)-tetraen-3beta-ol [cytosol]

4410. ergosta-5,7,22,24(28)-tetraen-3beta-ol transport (reversible) (r_2139_REV)
   ergosta-5,7,22,24(28)-tetraen-3beta-ol [cytosol] -> ergosta-5,7,22,24(28)-tetraen-3beta-ol [extracellular space]

4411. ergosta-5,7,22,24(28)-tetraen-3beta-ol transport (r_2139)
   ergosta-5,7,22,24(28)-tetraen-3beta-ol [extracellular space] -> ergosta-5,7,22,24(28)-tetraen-3beta-ol [cytosol]

4412. C-s24 sterol reductase (No1) (r_0244No1)
   ergosta-5,7,22,24(28)-tetraen-3beta-ol [er] + H+ [er] + NADPH [er] + 0.000402188 prot_P25340 [cytosol] -> ergosterol [er] + NADP(+) [er]
   Genes: ERG4

4413. farnesyl diphosphate transport (r_1766)
   farnesyl diphosphate [cytosol] -> farnesyl diphosphate [mitochondrion]

4414. farnesyl diphosphate transport (reversible) (r_1766_REV)
   farnesyl diphosphate [mitochondrion] -> farnesyl diphosphate [cytosol]

4415. glyoxylate transport (r_1816)
   glyoxylate [cytosol] -> glyoxylate [extracellular space]

4416. glyoxylate transport (reversible) (r_1816_REV)
   glyoxylate [extracellular space] -> glyoxylate [cytosol]

4417. glyoxylate transport (r_1817)
   glyoxylate [cytosol] -> glyoxylate [compartment p]

4418. glyoxylate transport (reversible) (r_1817_REV)
   glyoxylate [compartment p] -> glyoxylate [cytosol]

4419. hypoxanthine transport (r_1842)
   hypoxanthine [extracellular space] -> hypoxanthine [cytosol]

4420. hypoxanthine transport (reversible) (r_1842_REV)
   hypoxanthine [cytosol] -> hypoxanthine [extracellular space]

4421. indole-3-acetaldehyde transport (r_1844)
   indol-3-ylacetaldehyde [cytosol] -> indol-3-ylacetaldehyde [mitochondrion]

4422. indole-3-acetaldehyde transport (reversible) (r_1844_REV)
   indol-3-ylacetaldehyde [mitochondrion] -> indol-3-ylacetaldehyde [cytosol]

4423. indole-3-acetaldehyde transport (r_1845)
   indol-3-ylacetaldehyde [cytosol] -> indol-3-ylacetaldehyde [extracellular space]

4424. indole-3-acetaldehyde transport (reversible) (r_1845_REV)
   indol-3-ylacetaldehyde [extracellular space] -> indol-3-ylacetaldehyde [cytosol]

4425. aldehyde dehydrogenase (indole-3-acetaldehyde, NAD) (No1) (r_0176No1)
   H2O [mitochondrion] + indol-3-ylacetaldehyde [mitochondrion] + NAD [mitochondrion] + 3.90851e-06 prot_P46367 [cytosol] -> 2 H+ [mitochondrion] + indole-3-acetate [mitochondrion] + NADH [mitochondrion]
   Genes: ALD4

4426. L-arabinitol transport (r_1876)
   L-arabinitol [extracellular space] -> L-arabinitol [cytosol]

4427. L-arabinitol transport (reversible) (r_1876_REV)
   L-arabinitol [cytosol] -> L-arabinitol [extracellular space]

4428. L-arabinoase transport (r_1877)
   L-arabinose [extracellular space] -> L-arabinose [cytosol]

4429. L-arabinoase transport (reversible) (r_1877_REV)
   L-arabinose [cytosol] -> L-arabinose [extracellular space]

4430. L-erythro-4-hydroxyglutamate transport (r_1884)
   erythro-4-hydroxy-L-glutamic acid [cytosol] -> erythro-4-hydroxy-L-glutamic acid [mitochondrion]

4431. L-erythro-4-hydroxyglutamate transport (reversible) (r_1884_REV)
   erythro-4-hydroxy-L-glutamic acid [mitochondrion] -> erythro-4-hydroxy-L-glutamic acid [cytosol]

4432. L-erythro-4-hydroxyglutamate transport (r_1885)
   erythro-4-hydroxy-L-glutamic acid [cytosol] -> erythro-4-hydroxy-L-glutamic acid [compartment p]

4433. L-erythro-4-hydroxyglutamate transport (reversible) (r_1885_REV)
   erythro-4-hydroxy-L-glutamic acid [compartment p] -> erythro-4-hydroxy-L-glutamic acid [cytosol]

4434. L-1-pyrroline-3-hydroxy-5-carboxylate dehydrogenase (reversible) (No1) (r_0672_REVNo1)
   erythro-4-hydroxy-L-glutamic acid [mitochondrion] + H+ [mitochondrion] + NADH [mitochondrion] + 0.000185185 prot_P07275 [cytosol] -> 1-pyrroline-3-hydroxy-5-carboxylic acid [mitochondrion] + 2 H2O [mitochondrion] + NAD [mitochondrion]
   Genes: PUT2

4435. L-1-pyrroline-3-hydroxy-5-carboxylate dehydrogenase (No1) (r_0672No1)
   1-pyrroline-3-hydroxy-5-carboxylic acid [mitochondrion] + 2 H2O [mitochondrion] + NAD [mitochondrion] + 0.000185185 prot_P07275 [cytosol] -> erythro-4-hydroxy-L-glutamic acid [mitochondrion] + H+ [mitochondrion] + NADH [mitochondrion]
   Genes: PUT2

4436. L-4-hydroxyglutamate semialdehyde dehydrogenase (reversible) (No1) (r_0673_REVNo1)
   erythro-4-hydroxy-L-glutamic acid [mitochondrion] + 2 H+ [mitochondrion] + NADH [mitochondrion] + 0.000185185 prot_P07275 [cytosol] -> H2O [mitochondrion] + L-4-hydroxyglutamic semialdehyde [mitochondrion] + NAD [mitochondrion]
   Genes: PUT2

4437. L-4-hydroxyglutamate semialdehyde dehydrogenase (No1) (r_0673No1)
   H2O [mitochondrion] + L-4-hydroxyglutamic semialdehyde [mitochondrion] + NAD [mitochondrion] + 0.000185185 prot_P07275 [cytosol] -> erythro-4-hydroxy-L-glutamic acid [mitochondrion] + 2 H+ [mitochondrion] + NADH [mitochondrion]
   Genes: PUT2

4438. L-homoserine transport (r_1895)
   L-homoserine [extracellular space] -> L-homoserine [cytosol]

4439. L-homoserine transport (reversible) (r_1895_REV)
   L-homoserine [cytosol] -> L-homoserine [extracellular space]

4440. L-sorbitol transport (r_1908)
   L-glucitol [extracellular space] -> L-glucitol [cytosol]

4441. L-sorbitol transport (reversible) (r_1908_REV)
   L-glucitol [cytosol] -> L-glucitol [extracellular space]

4442. L-sorbose transport (r_1910)
   L-sorbose [extracellular space] -> L-sorbose [cytosol]

4443. L-sorbose transport (reversible) (r_1910_REV)
   L-sorbose [cytosol] -> L-sorbose [extracellular space]

4444. phenylacetaldehyde transport (r_2002)
   phenylacetaldehyde [cytosol] -> phenylacetaldehyde [extracellular space]

4445. phenylacetaldehyde transport (reversible) (r_2002_REV)
   phenylacetaldehyde [extracellular space] -> phenylacetaldehyde [cytosol]

4446. phenylacetaldehyde transport (r_2003)
   phenylacetaldehyde [cytosol] -> phenylacetaldehyde [mitochondrion]

4447. phenylacetaldehyde transport (reversible) (r_2003_REV)
   phenylacetaldehyde [mitochondrion] -> phenylacetaldehyde [cytosol]

4448. protoporphyrinogen IX transport (r_2022)
   protoporphyrinogen [cytosol] -> protoporphyrinogen [mitochondrion]

4449. protoporphyrinogen IX transport (reversible) (r_2022_REV)
   protoporphyrinogen [mitochondrion] -> protoporphyrinogen [cytosol]

4450. protoporphyrinogen oxidase (No1) (r_0942No1)
   3 oxygen [mitochondrion] + 2 protoporphyrinogen [mitochondrion] + 0.000126839 prot_P40012 [cytosol] -> 6 H2O [mitochondrion] + 2 protoporphyrin [mitochondrion]
   Genes: HEM14

4451. PRPP transport (r_2023)
   PRPP [cytosol] -> PRPP [mitochondrion]

4452. PRPP transport (reversible) (r_2023_REV)
   PRPP [mitochondrion] -> PRPP [cytosol]

4453. NAPRtase (No1) (r_0775No1)
   H+ [mitochondrion] + nicotinate [mitochondrion] + PRPP [mitochondrion] + 0.00111111 prot_P39683 [cytosol] -> diphosphate [mitochondrion] + nicotinic acid D-ribonucleotide [mitochondrion]
   Genes: NPT1

4454. nicotinate-nucleotide diphosphorylase (carboxylating) (No1) (r_0787No1)
   2 H+ [mitochondrion] + PRPP [mitochondrion] + quinolinate [mitochondrion] + 4.62963e-05 prot_P43619 [cytosol] -> carbon dioxide [mitochondrion] + diphosphate [mitochondrion] + nicotinic acid D-ribonucleotide [mitochondrion]
   Genes: BNA6

4455. quinolinate transport (r_2036)
   quinolinate [cytosol] -> quinolinate [mitochondrion]

4456. quinolinate transport (reversible) (r_2036_REV)
   quinolinate [mitochondrion] -> quinolinate [cytosol]

4457. reduced thioredoxin transport (r_2037)
   TRX1 [cytosol] -> TRX1 [compartment p]

4458. reduced thioredoxin transport (reversible) (r_2037_REV)
   TRX1 [compartment p] -> TRX1 [cytosol]

4459. squalene transport (r_2053)
   squalene [cytosol] -> squalene [er]

4460. squalene transport (reversible) (r_2053_REV)
   squalene [er] -> squalene [cytosol]

4461. squalene epoxidase (NAD) (No1) (r_1010No1)
   H+ [er] + NADH [er] + oxygen [er] + squalene [er] + 0.000862664 prot_P32476 [cytosol] -> (S)-2,3-epoxysqualene [er] + H2O [er] + NAD [er]
   Genes: ERG1

4462. squalene-2,3-epoxide transport (r_2054)
   (S)-2,3-epoxysqualene [er] -> (S)-2,3-epoxysqualene [cytosol]

4463. squalene-2,3-epoxide transport (reversible) (r_2054_REV)
   (S)-2,3-epoxysqualene [cytosol] -> (S)-2,3-epoxysqualene [er]

4464. squalene epoxidase (NADP) (No1) (r_1011No1)
   H+ [er] + NADPH [er] + oxygen [er] + squalene [er] + 0.000862664 prot_P32476 [cytosol] -> (S)-2,3-epoxysqualene [er] + H2O [er] + NADP(+) [er]
   Genes: ERG1

4465. succinate transport (r_2057)
   succinate [extracellular space] -> succinate [cytosol]

4466. succinate transport (reversible) (r_2057_REV)
   succinate [cytosol] -> succinate [extracellular space]

4467. thymidine transport (r_2075)
   thymidine [extracellular space] -> thymidine [cytosol]

4468. thymidine transport (reversible) (r_2075_REV)
   thymidine [cytosol] -> thymidine [extracellular space]

4469. xanthine transport (r_2101)
   9H-xanthine [extracellular space] -> 9H-xanthine [cytosol]

4470. xanthine transport (reversible) (r_2101_REV)
   9H-xanthine [cytosol] -> 9H-xanthine [extracellular space]

4471. xylitol transport (r_2105)
   xylitol [extracellular space] -> xylitol [cytosol]

4472. xylitol transport (reversible) (r_2105_REV)
   xylitol [cytosol] -> xylitol [extracellular space]

4473. 14-demethyllanosterol transport (r_2136)
   14-demethyllanosterol [extracellular space] -> 14-demethyllanosterol [cytosol]

4474. 14-demethyllanosterol transport (reversible) (r_2136_REV)
   14-demethyllanosterol [cytosol] -> 14-demethyllanosterol [extracellular space]

4475. malonyl-CoA transport, cytoplasm-ER membrane (r_3514)
   malonyl-CoA [cytosol] -> malonyl-CoA [erm]

4476. malonyl-CoA transport, cytoplasm-ER membrane (reversible) (r_3514_REV)
   malonyl-CoA [erm] -> malonyl-CoA [cytosol]